One subsystem of modelseedpy_model_04 (C-CoMP-STC/GEM-mit1002), a genome-scale metabolic model of an organism or community that the file does not name: 21 reactions and 14 genes.
The model file names no subsystems; reactions are grouped by the subsystem or pathway that their identifiers have in BiGG, VMH, KEGG or MetaCyc, so a group may be only a fragment of its pathway.

1. ATP:D-ribose 5-phosphotransferase, EC 2.7.1.15
   ATP + D-Ribose -> ADP + H+ + ribose-5-phosphate  (cytosol)
   Genes: 2885

2. D-ribose-5-phosphate aldose-ketose-isomerase, EC 5.3.1.6
   ribose-5-phosphate <-> D-Ribulose5-phosphate  (cytosol)
   Genes: 2889

3. D-Ribulose-5-phosphate 3-epimerase, EC 5.1.3.1
   D-Ribulose5-phosphate <-> D-Xylulose5-phosphate  (cytosol)
   Genes: 425

4. Sedoheptulose-7-phosphate:D-glyceraldehyde-3-phosphate glycolaldehyde transferase, EC 2.2.1.1
   Glyceraldehyde3-phosphate + Sedoheptulose7-phosphate <-> ribose-5-phosphate + D-Xylulose5-phosphate  (cytosol)
   Genes: 839

5. ATP:D-ribose-5-phosphate diphosphotransferase, EC 2.7.6.1
   ATP + ribose-5-phosphate <-> AMP + H+ + PRPP  (cytosol)
   Genes: 1447 or 1448

6. D-Ribose 1,5-phosphomutase, EC 5.4.2.2, 5.4.2.7
   Ribose 1-phosphate <-> ribose-5-phosphate  (cytosol)

7. D-ribose-5-phosphate aldose-ketose-isomerase, EC 5.3.1.6
   alpha-D-Ribose 5-phosphate <-> D-Ribulose5-phosphate  (cytosol)

8. D-arabino-hex-3-ulose-6-phosphate formaldehyde-lyase (D-ribulose-5-phosphate-forming), EC 4.1.2.43
   Formaldehyde + D-Ribulose5-phosphate <-> D-arabino-6-Phospho-hex-3-ulose  (cytosol)

9. D-arabino-hex-3-ulose-6-phosphate isomerase, EC 5.3.1.27
   D-arabino-6-Phospho-hex-3-ulose <-> 6-O-phosphonato-beta-D-fructofuranose  (cytosol)

10. TRANSALDOL-RXN, EC 2.2.1.2
   Glyceraldehyde3-phosphate + Sedoheptulose7-phosphate <-> D-Erythrose4-phosphate + 6-O-phosphonato-beta-D-fructofuranose  (cytosol)

11. sedoheptulose-7-phosphate:D-glyceraldehyde-3-phosphate glyceronetransferase, EC 2.2.1.2
   Glyceraldehyde3-phosphate + Sedoheptulose7-phosphate <-> D-fructose-6-phosphate + D-Erythrose4-phosphate  (cytosol)
   Genes: 2976

12. Deoxyribokinase, EC 2.7.1.15
   ADP + H+ + deoxyribose-5-phosphate <-> ATP + Thyminose  (cytosol)
   Genes: 2885

13. beta-D-Glucose-6-phosphate:NADP+ 1-oxoreductase, EC 1.1.1.49
   NADP + beta-D-Glucose 6-phosphate <-> NADPH + H+ + 6-phospho-D-glucono-1-5-lactone  (cytosol)

14. 6-Phospho-D-glucono-1,5-lactone lactonohydrolase, EC 3.1.1.31
   H2O + 6-phospho-D-glucono-1-5-lactone -> H+ + 6-Phospho-D-gluconate  (cytosol)
   Genes: 2323

15. 6-Phospho-D-gluconate hydro-lyase(2-dehydro-3-deoxy-6-phospho-D-gluconate-forming), EC 4.2.1.12
   6-Phospho-D-gluconate -> H2O + 2-Keto-3-deoxy-6-phosphogluconate  (cytosol)
   Genes: 2322

16. 2-dehydro-3-deoxy-D-gluconate-6-phosphate D-glyceraldehyde-3-phosphate-lyase, EC 4.1.2.-, 4.1.2.14
   2-Keto-3-deoxy-6-phosphogluconate <-> Pyruvate + Glyceraldehyde3-phosphate  (cytosol)
   Genes: 2349 or 2320

17. 6-Phospho-D-gluconate:NADP+ 2-oxidoreductase (decarboxylating), EC 1.1.1.351, 1.1.1.44
   NADP + 6-Phospho-D-gluconate -> NADPH + CO2 + D-Ribulose5-phosphate  (cytosol)
   Genes: 2314

18. 6-Phospho-D-gluconate hydro-lyase(2-dehydro-3-deoxy-6-phospho-D-gluconate-forming), EC 4.2.1.12
   6-Phospho-D-gluconate -> H2O + 2-Dehydro-3-deoxy-D-galactonate 6-phosphate  (cytosol)
   Genes: 2322

19. ATP:D-Gluconate 6-phosphotransferase, EC 2.7.1.12
   ATP + GLCN <-> ADP + H+ + 6-Phospho-D-gluconate  (cytosol)

20. D-gluconate hydro-lyase (2-dehydro-3-deoxy-D-gluconate-forming), EC 4.2.1.140, 4.2.1.39
   GLCN -> H2O + 2-keto-3-deoxygluconate  (cytosol)

21. ATP:2-dehydro-3-deoxy-D-gluconate 6-phosphotransferase, EC 2.7.1.178, 2.7.1.45
   ATP + 2-keto-3-deoxygluconate -> ADP + H+ + 2-Keto-3-deoxy-6-phosphogluconate  (cytosol)
   Genes: 3194 or 2350

Genes: 2349, 2320, 2889, 2885, 2322, 3194, 2350, 425, 2323, 2976, 1447, 1448, 2314, 839

Subsystem: Pentose phosphate pathway